Lactobacillus rhamnosus strain Lrh46 (Tjmoutinho/Lactobacillus): Fatty acid biosynthesis
Organism: Lacticaseibacillus rhamnosus
12 reactions and 5 genes.
The model file names no subsystems; reactions are grouped by the subsystem or pathway that their identifiers have in BiGG, VMH, KEGG or MetaCyc, so a group may be only a fragment of its pathway.

1. [Acyl-carrier-protein] acetyltransferase (rxn05458_c)
   CoA + H+ + hexadecanoyl-acp <-> Palmitoyl-CoA + ACP  (cytosol)
   Genes: 47715_._281_._peg_._947

2. Malonyl-CoA:[acyl-carrier-protein] S-malonyltransferase (rxn05465_c), EC 2.3.1.39, 2.3.1.85, 2.3.1.86
   H+ + Malonyl-CoA + ACP <-> CoA + Malonyl-acyl-carrierprotein-  (cytosol)
   Genes: 47715_._281_._peg_._947

3. butyryl-[acyl-carrier protein]:malonyl-[acyl-carrier-protein] C-acyltransferase (decarboxylating) (rxn05346_c), EC 2.3.1.179, 2.3.1.180, 2.3.1.41
   Butyryl-ACP + Malonyl-acyl-carrierprotein- -> CO2 + 3-Oxohexanoyl-[acp] + ACP  (cytosol)
   Genes: 47715_._281_._peg_._944 and 47715_._281_._peg_._949

4. acetyl-CoA:[acyl-carrier-protein] S-acetyltransferase (rxn05349_c), EC 2.3.1.179, 2.3.1.180, 2.3.1.38
   Acetyl-CoA + ACP <-> CoA + Acetyl-ACP  (cytosol)
   Genes: 47715_._281_._peg_._944 and 47715_._281_._peg_._949

5. Acyl-[acyl-carrier-protein]:malonyl-[acyl-carrier-protein] C-acyltransferase (decarboxylating) (rxn05347_c), EC 2.3.1.179, 2.3.1.180, 2.3.1.41
   Malonyl-acyl-carrierprotein- + Acetyl-ACP -> CO2 + Acetoacetyl-ACP + ACP  (cytosol)
   Genes: 47715_._281_._peg_._944 and 47715_._281_._peg_._949

6. hexanoyl-[acyl-carrier protein]:malonyl-[acyl-carrier-protein] C-acyltransferase (decarboxylating) (rxn05350_c), EC 2.3.1.179, 2.3.1.180, 2.3.1.41
   H+ + Hexanoyl-ACP + Malonyl-acyl-carrierprotein- -> CO2 + 3-oxooctanoyl-acp + ACP  (cytosol)
   Genes: 47715_._281_._peg_._944 and 47715_._281_._peg_._949

7. Decanoyl-[acyl-carrier protein]:malonyl-[acyl-carrier-protein] C-acyltransferase (decarboxylating) (rxn05348_c), EC 2.3.1.179, 2.3.1.180, 2.3.1.41
   Decanoyl-ACP + Malonyl-acyl-carrierprotein- -> CO2 + 3-oxododecanoyl-acp + ACP  (cytosol)
   Genes: 47715_._281_._peg_._944 and 47715_._281_._peg_._949

8. dodecanoyl-[acyl-carrier-protein]:malonyl-[acyl-carrier-protein] C-acyltransferase (decarboxylating) (rxn05345_c), EC 2.3.1.179, 2.3.1.180, 2.3.1.41
   Dodecanoyl-ACP + Malonyl-acyl-carrierprotein- -> CO2 + 3-oxotetradecanoyl-acp + ACP  (cytosol)
   Genes: 47715_._281_._peg_._944 and 47715_._281_._peg_._949

9. Tetradecanoyl-[acyl-carrier protein]:malonyl-[acyl-carrier-protein] C-acyltransferase (decarboxylating) (rxn05344_c), EC 2.3.1.179, 2.3.1.180, 2.3.1.41
   Myristoyl-ACP + Malonyl-acyl-carrierprotein- -> CO2 + 3-oxohexadecanoyl-acp + ACP  (cytosol)
   Genes: 47715_._281_._peg_._944 and 47715_._281_._peg_._949

10. Octanoyl-[acyl-carrier protein]:malonyl-[acyl-carrier-protein] C-acyltransferase (decarboxylating) (rxn05343_c), EC 2.3.1.179, 2.3.1.180, 2.3.1.41
   Octanoyl-ACP + Malonyl-acyl-carrierprotein- -> CO2 + 3-oxodecanoyl-acp + ACP  (cytosol)
   Genes: 47715_._281_._peg_._944 and 47715_._281_._peg_._949

11. Palmitate:CoA ligase (AMP-forming) (rxn00947_c), EC 6.2.1.3
   ATP + CoA + Palmitate -> PPi + AMP + H+ + Palmitoyl-CoA  (cytosol)
   Genes: 47715_._281_._peg_._2016

12. Acetyl-CoA:carbon-dioxide ligase (ADP-forming) (rxn00533_c), EC 6.4.1.2
   ATP + Acetyl-CoA + H2CO3 <-> ADP + Phosphate + H+ + Malonyl-CoA  (cytosol)
   Genes: 47715_._281_._peg_._754